Organism: Mus musculus
Category: Metabolic

Steps
1. NADH + Dihydroxyacetone phosphate + Hydrogen Ion => NAD + Glycerol 3-phosphate; enzyme: Glycerol-3-phosphate dehydrogenase [NAD(+)], cytoplasmic (Gpd1)
2. Heneicosanoyl-CoA + Glycerol 3-phosphate => Coenzyme A + LPA(21:0/0:0); enzyme: Glycerol-3-phosphate acyltransferase 1, mitochondrial (Gpam)
3. Transport: LPA(21:0/0:0) [Mitochondrial Outer Membrane] => LPA(21:0/0:0) [Endoplasmic Reticulum Membrane]
4. LPA(21:0/0:0) + Decanoyl-CoA => Coenzyme A + PA(21:0/10:0); enzyme: 1-acyl-sn-glycerol-3-phosphate acyltransferase beta (Agpat2)
5. Water + PA(21:0/10:0) => DG(21:0/10:0/0:0) + Phosphate; enzyme: Phosphatidate phosphatase LPIN1 (Lpin1)
6. Stearoyl-CoA + DG(21:0/10:0/0:0) => Coenzyme A + TG(21:0/10:0/18:0); enzyme: Diacylglycerol O-acyltransferase 1 (Dgat1)

Linked pathways
Glycolysis via Dihydroxyacetone phosphate

Proteins
Diacylglycerol O-acyltransferase 1 (Dgat1, Q9Z2A7); Glycerol-3-phosphate acyltransferase 1, mitochondrial (Gpam, Q61586); Phosphatidate phosphatase LPIN1 (Lpin1, Q91ZP3); 1-acyl-sn-glycerol-3-phosphate acyltransferase beta (Agpat2, Q8K3K7); Glycerol-3-phosphate dehydrogenase [NAD(+)], cytoplasmic (Gpd1, P13707)

Metabolites
Coenzyme A; DG(21:0/10:0/0:0); Decanoyl-CoA; Dihydroxyacetone phosphate; Glycerol 3-phosphate; Heneicosanoyl-CoA; Hydrogen Ion; LPA(21:0/0:0); NAD; NADH; PA(21:0/10:0); Phosphate; Stearoyl-CoA; TG(21:0/10:0/18:0); Water

Description
A triglyceride (TG, triacylglycerol, TAG, or triacylglyceride) is an ester derived from glycerol and three fatty acids. Triglycerides are the main constituents of body fat in humans and other animals, as well as vegetable fat. They are also present in the blood to enable the bidirectional transference of adipose fat and blood glucose from the liver, and are a major component of human skin oils (Wikipedia). De novo biosynthesis of triglycerides is also known as the phosphatidic acid pathway, and it is mainly associated with the liver and adipose tissue. All membrane-localized enzymes are coloured dark green in the image. First, dihydroxyacetone phosphate (or glycerone phosphate) from glycolysis is used by the cytosolic enzyme glycerol-3-phosphate dehydrogenase [NAD(+)] to synthesize sn-glycerol 3-phosphate. Second, the mitochondrial outer membrane enzyme glycerol-3-phosphate acyltransferase esterifies an acyl-group to the sn-1 position of sn-glycerol 3-phosphate to form 1-acyl-sn-glycerol 3-phosphate (lysophosphatidic acid or LPA). The next three steps are localized to the endoplasmic reticulum membrane. The enzyme 1-acyl-sn-glycerol-3-phosphate acyltransferase converts LPA into phosphatidic acid (1,2-diacyl-sn-glycerol 3-phosphate) by esterifying an acyl-group to the sn-2 position of the glycerol backbone. Next, magnesium-dependent phosphatidate phosphatase catalyzes the conversion of phosphatidic acid into diacylglycerol. Last, the enzyme diacylglycerol O-acyltransferase synthesizes triacylglycerol from diacylglycerol and a fatty acyl-CoA.

Pathway: De Novo Triacylglycerol Biosynthesis TG(21:0/10:0/18:0) (SMP0101036, PW102076)